One subsystem of output_pathwaytools_HS (PaulineGHG/aucomana), a genome-scale metabolic model of an organism or community that the file does not name: 7 reactions and 11 genes.

reaction | equation | compartment | EC | gene rule | PMID
phosphopyruvate hydratase | 2-phospho-D-glycerate ⇌ H2O + phosphoenolpyruvate | cytosol | - | CP000802_1_2914 | -
pyruvate kinase I | H+ + phosphoenolpyruvate + ADP → ATP + pyruvate | cytosol | - | (CP000802_1_1749) or (CP000802_1_1941) | -
glyceraldehyde-3-phosphate dehydrogenase (phosphorylating) | D-glyceraldehyde 3-phosphate + phosphate + NAD+ ⇌ H+ + 3-phospho-D-glyceroyl phosphate + NADH | cytosol | - | (CP000802_1_1855) or (CP000802_1_1494) | -
phosphoglycerate kinase | 3-phospho-D-glycerate + ATP ⇌ 3-phospho-D-glyceroyl phosphate + ADP | cytosol | - | CP000802_1_3081 | -
glucose-6-phosphate 1-dehydrogenase | D-glucopyranose 6-phosphate + NADP+ → 6-phospho D-glucono-1,5-lactone + NADPH + H+ | cytosol | - | CP000802_1_1938 | -
6-phosphogluconolactonase | 6-phospho D-glucono-1,5-lactone + H2O → H+ + D-gluconate 6-phosphate | cytosol | - | (CP000802_1_3932) or (CP000802_1_0818) | -
2,3-bisphosphoglycerate-independent phosphoglycerate mutase | 2-phospho-D-glycerate ⇌ 3-phospho-D-glycerate | cytosol | - | (CP000802_1_3826) or (CP000802_1_0806) | -

Genes: CP000802_1_2914, CP000802_1_3932, CP000802_1_0818, CP000802_1_1855, CP000802_1_1494, CP000802_1_1938, CP000802_1_1749, CP000802_1_1941, CP000802_1_3081, CP000802_1_3826, CP000802_1_0806

Subsystem: Entner-Doudoroff pathway I